Fatty acid synthesis in an organism or community that the file does not name
Subsystem of SRR9220115.asm1 (Gibbons-Lab/2021_microbiome_course_data), a genome-scale metabolic model of an organism or community that the file does not name. It holds 4 reactions and 7 genes.
The model file names no subsystems; reactions are grouped by the subsystem or pathway that their identifiers have in BiGG, VMH, KEGG or MetaCyc, so a group may be only a fragment of its pathway.

1. Fatty acid biosynthesis (n-C14:1)
   Dodecanoyl-ACP (n-C12:0ACP) + 2 H+ + Malonyl-[acyl-carrier protein] + NADPH → Acyl carrier protein + CO2 + H2O + NADP+ + Cis-tetradec-7-enoyl-[acyl-carrier protein] (n-C14:1)  (cytosol)
   Genes: (k141_229_49 and k141_229_52 and k141_29_46) or (k141_229_49 and k141_229_51 and k141_229_52 and k141_29_46)

2. B-ketoacyl synthetase (octadecanoate), EC 2.3.1.41
   Acetyl-CoA + 23 H+ + 8 Malonyl CoA + 16 NADPH → 8 CO2 + 9 CoA + 7 H2O + 16 NADP+ + Octadecanoate (n-C18:0)  (cytosol)
   Genes: (k141_229_49 and k141_229_51 and k141_229_52 and k141_229_53 and k141_283_35) or (k141_229_49 and k141_229_51 and k141_229_52 and k141_229_53 and k141_243_78 and k141_29_46)

3. B-ketoacyl synthetase (n-C18:1)
   Acetyl-CoA + 22 H+ + 8 Malonyl CoA + 15 NADPH → 8 CO2 + 9 CoA + 7 H2O + 15 NADP+ + Octadecenoate (n-C18:1)  (cytosol)
   Genes: (k141_229_49 and k141_229_51 and k141_229_52 and k141_229_53 and k141_283_35) or (k141_229_49 and k141_229_51 and k141_229_52 and k141_229_53 and k141_243_78 and k141_29_46)

4. B-ketoacyl synthetase (n-C16:1)
   Acetyl-CoA + 19 H+ + 7 Malonyl CoA + 13 NADPH → 7 CO2 + 8 CoA + 6 H2O + Hexadecenoate (n-C16:1) + 13 NADP+  (cytosol)
   Genes: (k141_229_49 and k141_229_51 and k141_229_52 and k141_229_53 and k141_283_35) or (k141_229_49 and k141_229_51 and k141_229_52 and k141_229_53 and k141_243_78 and k141_29_46)

Genes: k141_229_49, k141_229_52, k141_29_46, k141_229_51, k141_229_53, k141_283_35, k141_243_78